Arachidonic acid metabolism in Nocardia cyriacigeorgica (strain GUH-2)
Subsystem of Path2Models BMID000000141036, a genome-scale metabolic model of Nocardia cyriacigeorgica (strain GUH-2). It holds 3 reactions and 2 genes.
The model assigns no subsystems; reactions are grouped by the KEGG pathway of their KEGG reaction, so a group may be only a fragment of its pathway. Arrows are two-way because the pipeline did not curate directions.

reaction | equation | compartment | EC | gene rule | PMID
Glutathione: 15-HPETE oxidoreductase | 15(S)-HPETE(1-) + 2 glutathione ⇌ glutathione disulfide(2-) + H2O + 15(S)-HETE(1-) | intracellular | 1.11.1.9 | NOCYR_4382 | -
Glutathione: 5-HPETE oxidoreductase | 2 glutathione + 5(S)-HPTE ⇌ glutathione disulfide(2-) + H2O + 5-hydroxy-6E,8Z,11Z,14Z-icosatetraenoate | intracellular | 1.11.1.9 | NOCYR_4382 | -
(5-Glutamyl)-peptide:amino-acid 5-glutamyltransferase | H(+) + an L-amino acid + leukotriene C4 ⇌ 5-L-glutamyl amino acid + leukotriene D4 | intracellular | 2.3.2.2 | NOCYR_3483 | -

Genes: NOCYR_4382, NOCYR_3483